Lysine biosynthesis in Clostridium baratii str. Sullivan
Subsystem of 1415775.6 (emmamglass/PATHGENN), a genome-scale metabolic model of Clostridium baratii str. Sullivan. It holds 13 reactions and 24 genes.
The model file names no subsystems; reactions are grouped by the subsystem or pathway that their identifiers have in BiGG, VMH, KEGG or MetaCyc, so a group may be only a fragment of its pathway.
The model names genes by KEGG entries, such as roc:HF520_02675. These are probably homologs, not this organism's own genes.

reaction | equation | compartment | EC | gene rule | PMID
2-Aminoadipic Aminotransferase | L-2-Aminoadipate + 2-Oxoglutarate ⇌ 2-Oxoadipate + L-Glutamate | cytosol | 2.6.1.39 | roc:HF520_02675 or clj:CLJU_c29430 or aoe:Clos_1183 or cbv:U729_3043 | -
N-Succinyl-L-2,6-Diaminoheptanedioate:2-Oxoglutarate Amino-Transferase | 2-Oxoglutarate + N-Succinyl-L-2,6-diaminopimelate ⇌ N-Succinyl-L-2-amino-6-oxopimelate + L-Glutamate | cytosol | 2.6.1.17 | cbv:U729_405 | -
Acetyl-L,L-diaminopimelate aminotransferase | N-acetyl-LL-2,6-diaminopimelate + 2-Oxoglutarate ⇌ L-2-Acetamido-6-oxopimelate + L-Glutamate | cytosol | 2.6.1.- | stea:C0679_14595 or cale:FDN13_04095 | -
Succinyl-Coa:2,3,4,5-Tetrahydropyridine-2,6-Dicarboxylate N-Succinyltransferase | H2O + Succinyl-CoA + tetrahydrodipicolinate ⇌ N-Succinyl-L-2-amino-6-oxopimelate + CoA | cytosol | 2.3.1.117 | cbv:U729_2917 | -
Homocitrate Synthase | H2O + Acetyl-CoA + 2-Oxoglutarate → Homocitrate + CoA + H+ | cytosol | 2.3.3.14, 4.1.3.21 | cbv:U729_1236 | -
N-Succinyl-LL-2,6-diaminoheptanedioate amidohydrolase | N-Succinyl-L-2,6-diaminopimelate + H2O ⇌ Succinate + LL-2,6-Diaminopimelate | cytosol | 3.5.1.18 | lacy:A4V08_35160 or gtn:GTNG_0290 or psor:RSJ16_12075 | -
DAPE | LL-2,6-Diaminopimelate ⇌ meso-2,6-Diaminopimelate | cytosol | 5.1.1.7 | cbv:U729_2639 | -
meso-2,6-diaminoheptanedioate:NADP+ oxidoreductase (deaminating) | meso-2,6-Diaminopimelate + H2O + NADP ⇌ L-2-Amino-6-oxopimelate + NADPH + NH3 + H+ | cytosol | 1.4.1.16 | cbv:U729_1583 | -
Udp-N-Acetylmuramoyl-L-Alanyl-D-Glutamate:(L)-Meso-2,6-Diaminoheptanedioate Gamma-Ligase (Adp-Forming) | ATP + meso-2,6-Diaminopimelate + UDP-N-acetylmuramoyl-L-alanyl-D-glutamate → UDP-N-acetylmuramoyl-L-alanyl-D-gamma-glutamyl-meso-2-6-diaminopimelate + ADP + Phosphate + H+ | cytosol | 6.3.2.13 | cbv:U729_2872 or mrm:A7982_03229 | -
UDP-N-acetylmuramoyl-L-alanyl-D-glutamyl-meso-2,6-diaminopimeloyl-D-alanyl-D-alanine synthetase | Ala-Ala + UDP-N-acetylmuramoyl-L-alanyl-D-gamma-glutamyl-meso-2-6-diaminopimelate + ATP ⇌ UDP-N-acetylmuramoyl-L-alanyl-D-glutamyl-6-carboxy-L-lysyl-D-alanyl- D-alanine + ADP + Phosphate + H+ | cytosol | 6.3.2.10, 6.3.2.15 | cbv:U729_2871 or halk:CUU95_12670 or dsf:UWK_01734 or hmo:HM1_1592 or slac:SKTS_14590 | -
DAP-decarboxylase | H+ + meso-2,6-Diaminopimelate → CO2 + L-Lysine | cytosol | 4.1.1.20 | cbv:U729_606 or caer:CSV91_01285 | -
(S)-2,3,4,5-tetrahydropyridine-2,6-dicarboxylate:NAD(P)+ oxidoreductase | tetrahydrodipicolinate + NAD ⇌ Dihydrodipicolinate + NADH + H+ | cytosol | 1.3.1.26 | cbv:U729_2910 | -
(S)-2,3,4,5-tetrahydropyridine-2,6-dicarboxylate:NAD(P)+ oxidoreductase | NADP + tetrahydrodipicolinate ⇌ NADPH + H+ + Dihydrodipicolinate | cytosol | 1.3.1.26 | cbv:U729_2910 | -